Caprolactam degradation in Bos taurus
Subsystem of Path2Models BMID000000140566, a genome-scale metabolic model of Bos taurus. It holds 2 reactions and 4 genes.
The model assigns no subsystems; reactions are grouped by the KEGG pathway of their KEGG reaction, so a group may be only a fragment of its pathway. Arrows are two-way because the pipeline did not curate directions.

1. (3S)-3-hydroxyacyl-CoA hydro-lyase, EC 4.2.1.17
   H2O + 2,3-didehydroadipoyl-CoA <=> 3-hydroxyadipyl-CoA  (intracellular)
   Genes: ECHS1 or HADHA or EHHADH

2. (S)-3-hydroxyacyl-CoA:NAD+ oxidoreductase, EC 1.1.1.157, 1.1.1.35
   H(+) + NADH(2-) + 3-oxoadipyl-CoA(5-) <=> 3-hydroxyadipyl-CoA + NAD(+)  (intracellular)
   Genes: EHHADH or HADH

Genes: ECHS1, HADHA, EHHADH, HADH